AGORA2 Klebsiella pneumoniae subsp pneumoniae KPNIH16: Transport
Organism: Klebsiella pneumoniae subsp pneumoniae KPNIH16
8 reactions.
Reactions are grouped by the subsystem they have in other AGORA2 strains.

1. 5-aminosalicylic acid ABC transporter, periplasmatic (5ASAabcpp)
   5-Aminosalicylic Acid (Mesalamine) [periplasm] + ATP [cytoplasm] + H2O [cytoplasm] → 5-Aminosalicylic Acid (Mesalamine) [cytoplasm] + ADP [cytoplasm] + H+ [cytoplasm] + phosphate [cytoplasm]

2. N-Acetyl-5-Aminosalicylic Acid ABC transporter, periplasmatic (AC5ASAabcpp)
   N-Acetyl-5-Aminosalicylic Acid [cytoplasm] + ATP [cytoplasm] + H2O [cytoplasm] → N-Acetyl-5-Aminosalicylic Acid [periplasm] + ADP [cytoplasm] + H+ [cytoplasm] + phosphate [cytoplasm]

3. N-Acetylisoniazid ABC transporter, periplasmatic (ACISNZDabcpp)
   N-Acetylisoniazid [cytoplasm] + ATP [cytoplasm] + H2O [cytoplasm] → N-Acetylisoniazid [periplasm] + ADP [cytoplasm] + H+ [cytoplasm] + phosphate [cytoplasm]

4. Benzoate Transport (Diffusion), periplasmatic (BZtpp)
   benzoate [periplasm] ⇌ benzoate [cytoplasm]

5. Isoniazid ABC transporter, periplasmatic (ISNZDabcpp)
   ATP [cytoplasm] + H2O [cytoplasm] + Isoniazid [periplasm] → ADP [cytoplasm] + H+ [cytoplasm] + Isoniazid [cytoplasm] + phosphate [cytoplasm]

6. Mucolactone diffusion extracellular to periplasm (MUCLtex)
   mucolactone [extracellular] ⇌ mucolactone [periplasm]

7. Mucolactone transport in via proton symport reversible periplasmatic (MUCLt2rpp)
   H+ [periplasm] + mucolactone [periplasm] ⇌ H+ [cytoplasm] + mucolactone [cytoplasm]

8. Trimethylamine N-oxide transport via proton symport, reversible, periplasmatic (TMAOt2rpp)
   H+ [periplasm] + Trimethylamine N-oxide [periplasm] ⇌ H+ [cytoplasm] + Trimethylamine N-oxide [cytoplasm]